Cardiolipin Biosynthesis CL(a-13:0/i-14:0/16:0/21:0) (PW591277)

Organism: Bos taurus
Category: Metabolic
Propagated by homology from PW396954

Summary:
Cardiolipin (CL) is an important component of the inner mitochondrial membrane where it constitutes about 20% of the total lipid composition. It is essential for the optimal function of numerous enzymes that are involved in mitochondrial energy metabolism (Wikipedia). Cardiolipin biosynthesis occurs mainly in the mitochondria, but there also exists an alternative synthesis route for CDP-diacylglycerol that takes place in the endoplasmic reticulum. This second route may supplement this pathway. All membrane-localized enzymes are coloured dark green in the image. First, dihydroxyacetone phosphate (or glycerone phosphate) from glycolysis is used by the cytosolic enzyme glycerol-3-phosphate dehydrogenase [NAD(+)] to synthesize sn-glycerol 3-phosphate. Second, the mitochondrial outer membrane enzyme glycerol-3-phosphate acyltransferase esterifies an acyl-group to the sn-1 position of sn-glycerol 3-phosphate to form 1-acyl-sn-glycerol 3-phosphate (lysophosphatidic acid or LPA). Third, the enzyme 1-acyl-sn-glycerol-3-phosphate acyltransferase converts LPA into phosphatidic acid (PA or 1,2-diacyl-sn-glycerol 3-phosphate) by esterifying an acyl-group to the sn-2 position of the glycerol backbone. PA is then transferred to the inner mitochondrial membrane to continue cardiolipin synthesis. Fourth, magnesium-dependent phosphatidate cytidylyltransferase catalyzes the conversion of PA into CDP-diacylglycerol. Fifth, CDP-diacylglycerol--glycerol-3-phosphate 3-phosphatidyltransferase synthesizes phosphatidylglycerophosphate (PGP). Sixth, phosphatidylglycerophosphatase and protein-tyrosine phosphatase dephosphorylates PGP to form phosphatidylglycerol (PG). Last, cardiolipin synthase catalyzes the synthesis of cardiolipin by transferring a phosphatidyl group from a second CDP-diacylglycerol to PG. It requires a divalent metal cation cofactor.

Proteins:
Glycerol-3-phosphate dehydrogenase [NAD(+)], cytoplasmic (GPD1, Q5EA88); Glycerol-3-phosphate dehydrogenase [NAD(+)], cytoplasmic (GPD1, Q2HJE6); Phosphatidate cytidylyltransferase 2 (CDS2, A0JNC1); CDP-diacylglycerol--glycerol-3-phosphate 3-phosphatidyltransferase, mitochondrial (PGS1, Q2KJ28); Glycerol-3-phosphate acyltransferase; 1-Acyl-sn-glycerol-3-phosphate acyltransferase epsilon; Phosphatidylglycerophosphatase and protein-tyrosine phosphatase 1; Cardiolipin synthase

Genes in the diagram:
GPAM, AGPAT4, PTPMT1, CRLS1

Metabolites:
Anteisotridecanoyl-CoA; CDP-DG(a-13:0/i-14:0); Coenzyme A; Cytidine monophosphate; Cytidine triphosphate; Dihydroxyacetone phosphate; Glycerol 3-phosphate; Hydrogen Ion; Isotetradecanoyl-CoA; LysoPA(a-13:0/0:0); NAD; NADH; PA(a-13:0/i-14:0); PG(16:0/16:0); PGP(a-13:0/i-14:0); Phosphate; Pyrophosphate; Water

Reactions among these elements:
1. Dihydroxyacetone phosphate + NADH => Glycerol 3-phosphate + NAD; enzyme: Glycerol-3-phosphate dehydrogenase [NAD(+)], cytoplasmic (GPD1)
2. Anteisotridecanoyl-CoA + Glycerol 3-phosphate => Coenzyme A + LysoPA(a-13:0/0:0); enzyme: Glycerol-3-phosphate acyltransferase
3. LysoPA(a-13:0/0:0) + Isotetradecanoyl-CoA => PA(a-13:0/i-14:0) + Coenzyme A; enzyme: 1-Acyl-sn-glycerol-3-phosphate acyltransferase epsilon
4. Cytidine triphosphate + PA(a-13:0/i-14:0) => Pyrophosphate + CDP-DG(a-13:0/i-14:0); enzyme: Phosphatidate cytidylyltransferase 2
5. CDP-DG(a-13:0/i-14:0) + Glycerol 3-phosphate => PGP(a-13:0/i-14:0) + Cytidine monophosphate; enzyme: CDP-diacylglycerol--glycerol-3-phosphate 3-phosphatidyltransferase, mitochondrial